Propanoate metabolism in Cutibacterium acnes HL083PA1
Subsystem of AGORA2 Cutibacterium acnes HL083PA1, a genome-scale metabolic model of Cutibacterium acnes HL083PA1, version 2.01. It holds 11 reactions and 18 genes.

- 2-Hydroxybutyrate + NAD+ <=> 2-Oxobutanoate + H+ + NADH in the cytosol. 2-Hydroxybutyrate:NAD+ Oxidoreductase (EC 1.1.1.27), encoded by HMPREF9585_RS02425 or HMPREF9585_RS10085 or WP_002515491.1 or HMPREF9585_RS05160.
- Acetoacetate + ATP + CoA => Acetoacetyl-CoA + AMP + Diphosphate in the cytosol. Acetoacetyl Coenzyme A:Acetate Coa-Transferase (EC 6.2.1.16), encoded by unknown gene and (HMPREF9585_RS10670 or HMPREF9585_RS09155 or HMPREF9585_RS03250).
- ATP + H+ + Isobutyrate, 2-Methylpropanoate <=> 2-Methylpropanoyl phosphate + ADP in the cytosol. ATP:branched-chain-fatty-acid 1-phosphotransferase, encoded by WP_002514581.1.
- Succinyl-CoA <=> (R)-methylmalonyl-CoA(5-) in the cytosol. Methylmalonyl-CoA mutase (EC 5.4.99.2), encoded by HMPREF9585_RS07575 or WP_002520323.1.
- (R)-methylmalonyl-CoA(5-) <=> (S)-methylmalonyl-CoA(5-) in the cytosol. methylmalonyl-CoA epimerase (EC 5.1.99.1), encoded by WP_002513611.1.
- (S)-methylmalonyl-CoA(5-) + Pyruvate <=> Oxaloacetate + Propanoyl-CoA in the cytosol. S 2 Methyl 3 oxopropanoyl CoA pyruvate carboxyltransferase, encoded by HMPREF9585_RS01895 or WP_002515648.1.
- Malonyl-CoA + Pyruvate <=> Acetyl-CoA + Oxaloacetate in the cytosol. Malonyl CoA pyruvate carboxytransferase, encoded by WP_002515648.1 or HMPREF9585_RS01895.
- phosphate + Propanoyl-CoA => CoA + Propanoyl phosphate in the cytosol. Phosphate acetyltransferase (EC 2.3.1.8), no gene assigned.
- ADP + Propanoyl phosphate <=> ATP + Propionate in the cytosol. Propionate kinase (EC 2.7.2.1), no gene assigned.
- ATP + CoA + Propionate => ADP + phosphate + Propanoyl-CoA in the cytosol. Acetate Coenzyme A Ligase (ADP-Forming) (EC 6.2.1.13), encoded by unknown gene and (HMPREF9585_RS02315 or HMPREF9585_RS02320 or HMPREF9585_RS12735).
- CoA + 3-oxopropanoate + NADP+ <=> H+ + Malonyl-CoA + NADPH in the cytosol. 3-Oxopropanoate:NADP+ oxidoreductase (decarboxylating, CoA-acetylating), encoded by HMPREF9585_RS06580 or WP_002543143.1.